One subsystem of 1048264.3 (emmamglass/PATHGENN), a genome-scale metabolic model of Streptococcus pyogenes HKU QMH11M0907901: 3 reactions and 3 genes.
The model file names no subsystems; reactions are grouped by the subsystem or pathway that their identifiers have in BiGG, VMH, KEGG or MetaCyc, so a group may be only a fragment of its pathway.
Identifiers like spy:SPy_1139 are KEGG genes, often of other species, which seem to stand in for this genome's matching genes.

1. 2-Hydroxy-5-Methyl-Cis,Cis-Muconate 2-Oxo-5-Methyl-Cis-Muconate Isomerase, EC 5.3.2.-
   2-Hydroxy-5-methyl-cis,cis-muconate <-> 2-Oxo-5-methyl-cis-muconate  (cytosol)
   Genes: spy:SPy_1139

2. 4-Methylcatechol:oxygen 2,3-oxidoreductase(decyclizing), EC 1.13.11.2
   4-Methylcatechol + O2 -> 2-Hydroxy-5-methyl-cis,cis-muconic semialdehyde + H+  (cytosol)
   Genes: spj:MGAS2096_Spy1820 or too:C7K38_03785

3. 3-Methylcatechol:oxygen 2,3-oxidoreductase(decyclizing), EC 1.13.11.2
   3-Methylcatechol + O2 -> 2-Hydroxy-6-oxo-hept-2,4-dienoate + H+  (cytosol)
   Genes: spj:MGAS2096_Spy1820 or too:C7K38_03785

Genes: spy:SPy_1139, spj:MGAS2096_Spy1820, too:C7K38_03785

Subsystem: Xylene degradation